One subsystem of Phascolarctobacterium succinatutens YIT 12067 (petemeng/metagenomics-best-practices), a genome-scale metabolic model of Phascolarctobacterium succinatutens YIT 12067: 11 reactions and 10 genes.
The model file names no subsystems; reactions are grouped by the subsystem or pathway that their identifiers have in BiGG, VMH, KEGG or MetaCyc, so a group may be only a fragment of its pathway.

reaction | equation | compartment | EC | gene rule | PMID
histidinol-phosphatase | Water + L-Histidinol phosphate -> L-Histidinol + hydrogenphosphate | cytosol | 3.1.3.15 | 626939.3.22_11.peg | -
histidinol dehydrogenase | Water + L-Histidinol + 2 Nicotinamide adenine dinucleotide -> 3 proton + L-histidine + 2 Nicotinamide adenine dinucleotide - reduced | cytosol | 1.1.1.23 | 626939.3.1856_15.peg | -
L-histidinol:NAD+ oxidoreductase | L-Histidinol + Nicotinamide adenine dinucleotide <-> proton + L-Histidinal + Nicotinamide adenine dinucleotide - reduced | cytosol | - | 626939.3.peg.1856 | -
L-histidinal:NAD+ oxidoreductase | Water + L-Histidinal + Nicotinamide adenine dinucleotide -> 2 proton + L-histidine + Nicotinamide adenine dinucleotide - reduced | cytosol | - | 626939.3.peg.1856 | -
Phosphoribosylpyrophosphate Synthetase | ATP + alpha-D-Ribose 5-phosphate <-> AMP + proton + 5-Phospho-alpha-D-ribose 1-diphosphate | cytosol | 2.7.6.1 | 626939.3.peg.488 | -
ATP phosphoribosyltransferase | ATP + 5-Phospho-alpha-D-ribose 1-diphosphate -> Diphosphate + 1-(5-Phosphoribosyl)-ATP | cytosol | 2.4.2.17 | 626939.3.1854_2.peg or 626939.3.1855_1.peg | -
phosphoribosyl-ATP pyrophosphatase | Water + 1-(5-Phosphoribosyl)-ATP -> proton + Diphosphate + 1-(5-Phosphoribosyl)-AMP | cytosol | 3.6.1.31 | 626939.3.1862_5_4.peg | -
phosphoribosyl-AMP cyclohydrolase | Water + 1-(5-Phosphoribosyl)-AMP -> 1-(5-Phosphoribosyl)-5-[(5-phosphoribosylamino)methylideneamino]imidazole-4-carboxamide | cytosol | 3.5.4.19 | 626939.3.1862_5_4.peg | -
1-(5-phosphoribosyl)-5-[(5-phosphoribosylamino)methylideneamino)imidazole-4-carboxamide isomerase | 1-(5-Phosphoribosyl)-5-[(5-phosphoribosylamino)methylideneamino]imidazole-4-carboxamide <-> 5-[(5-phospho-1-deoxyribulos-1-ylamino)methylideneamino]-1-(5-phosphoribosyl)imidazole-4-carboxamide | cytosol | 5.3.1.16 | 626939.3.1860_6.peg | -
Imidazole-glycerol-3-phosphate synthase | L-glutamine + 5-[(5-phospho-1-deoxyribulos-1-ylamino)methylideneamino]-1-(5-phosphoribosyl)imidazole-4-carboxamide -> 5-Amino-1-(5-Phospho-D-ribosyl)imidazole-4-carboxamide + D-erythro-1-(Imidazol-4-yl)glycerol 3-phosphate + L-glutamate + proton | cytosol | 2.4.2.- | 626939.3.1859_7.peg | -
imidazoleglycerol-phosphate dehydratase | D-erythro-1-(Imidazol-4-yl)glycerol 3-phosphate -> Water + 3-(Imidazol-4-yl)-2-oxopropyl phosphate | cytosol | 4.2.1.19 | 626939.3.1858_8.peg | -

Genes: 626939.3.1854_2.peg, 626939.3.1855_1.peg, 626939.3.1856_15.peg, 626939.3.peg.1856, 626939.3.22_11.peg, 626939.3.1859_7.peg, 626939.3.1858_8.peg, 626939.3.1862_5_4.peg, 626939.3.1860_6.peg, 626939.3.peg.488

Subsystem: Histidine metabolism